Cardiolipin Biosynthesis CL(8:0/11:0/14:0/18:2(9Z,11Z)) (SMP0226630)

Organism: Homo sapiens
Category: Metabolite Pathway / Metabolic

Reactions among these elements:
1. Dihydroxyacetone phosphate + NADH => Glycerol 3-phosphate + NAD; enzyme: Glycerol-3-phosphate dehydrogenase [NAD(+)], cytoplasmic (GPD1)
2. Octanoyl-CoA + Glycerol 3-phosphate => Coenzyme A + LysoPA(8:0/0:0); enzyme: Glycerol-3-phosphate acyltransferase (GPAM)

Proteins:
Glycerol-3-phosphate dehydrogenase [NAD(+)], cytoplasmic (GPD1, P21695); 1-Acyl-sn-glycerol-3-phosphate acyltransferase epsilon (AGPAT5, Q9NUQ2); Phosphatidate cytidylyltransferase 2 (CDS2, O95674); CDP-diacylglycerol--glycerol-3-phosphate 3-phosphatidyltransferase, mitochondrial (PGS1, Q32NB8); Phosphatidylglycerophosphatase and protein-tyrosine phosphatase 1 (PTPMT1, Q8WUK0); Cardiolipin synthase (CRLS1, Q9UJA2); Glycerol-3-phosphate acyltransferase

Genes in the diagram:
GPAM

Metabolites:
Coenzyme A; Cytidine monophosphate; Cytidine triphosphate; Dihydroxyacetone phosphate; Glycerol 3-phosphate; Hydrogen Ion; LysoPA(8:0/0:0); NAD; NADH; Octanoyl-CoA; PG(16:0/16:0); Phosphate; Pyrophosphate; Undecanoyl-CoA; Water

Summary:
Cardiolipin (CL) is an important component of the inner mitochondrial membrane where it constitutes about 20% of the total lipid composition. It is essential for the optimal function of numerous enzymes that are involved in mitochondrial energy metabolism (Wikipedia). Cardiolipin biosynthesis occurs mainly in the mitochondria, but there also exists an alternative synthesis route for CDP-diacylglycerol that takes place in the endoplasmic reticulum. This second route may supplement this pathway. All membrane-localized enzymes are coloured dark green in the image. First, dihydroxyacetone phosphate (or glycerone phosphate) from glycolysis is used by the cytosolic enzyme glycerol-3-phosphate dehydrogenase [NAD(+)] to synthesize sn-glycerol 3-phosphate. Second, the mitochondrial outer membrane enzyme glycerol-3-phosphate acyltransferase esterifies an acyl-group to the sn-1 position of sn-glycerol 3-phosphate to form 1-acyl-sn-glycerol 3-phosphate (lysophosphatidic acid or LPA). Third, the enzyme 1-acyl-sn-glycerol-3-phosphate acyltransferase converts LPA into phosphatidic acid (PA or 1,2-diacyl-sn-glycerol 3-phosphate) by esterifying an acyl-group to the sn-2 position of the glycerol backbone. PA is then transferred to the inner mitochondrial membrane to continue cardiolipin synthesis. Fourth, magnesium-dependent phosphatidate cytidylyltransferase catalyzes the conversion of PA into CDP-diacylglycerol. Fifth, CDP-diacylglycerol--glycerol-3-phosphate 3-phosphatidyltransferase synthesizes phosphatidylglycerophosphate (PGP). Sixth, phosphatidylglycerophosphatase and protein-tyrosine phosphatase dephosphorylates PGP to form phosphatidylglycerol (PG). Last, cardiolipin synthase catalyzes the synthesis of cardiolipin by transferring a phosphatidyl group from a second CDP-diacylglycerol to PG. It requires a divalent metal cation cofactor.

References:
PMID 16678169, PMID 21173190, PMID 22409430, PMID 16460752, PMID 24549054, PMID 7772607, PMID 14702039, PMID 17974005